Exchange and demand reactions in Centipeda artemidis F0399
Subsystem of 749551.3 (emmamglass/ProbioticsAndWomensHealth), a genome-scale metabolic model of Centipeda artemidis F0399. It holds 49 reactions.

Boundary reactions, extracellular, both ways: Adenosine; H2O; L-Valine; K+; Mn2+; Nicotinamide; L-Malate; Folate; Citrulline; Na+; BIOT; L-Histidine; L-Phenylalanine; Sulfate; Co2+; Ca2+; PAN; Citrate; Mg; L-Tryptophan; Fe(III)dicitrate; Choline; Deoxycytidine; L-Tyrosine; L-Leucine; Cl-; L-Methionine; Phosphate; L-Cysteine; Fe2+; Thiamin; Riboflavin; Pyridoxol; O2; H+; L-Alanine; L-Arginine; L-Asparagine; L-Aspartate; L-Glutamine; L-Glutamate; Glycine; L-Isoleucine; L-Lysine; L-Proline; L-Serine; L-Threonine; D-Glucose.
Boundary reactions, cytosol, leaves the system: Biomass.